Ubiquinone and other terpenoid-quinone biosynthesis in Serratia liquefaciens
Subsystem of Serratia_liquefaciens_S45_bc45__testmultiplegenomes_RAST_fbamodel_SEED_model (TheMEMOLab/SalmonMicrobialGenomeAtlas_SMGA), a genome-scale metabolic model of Serratia liquefaciens. It holds 17 reactions and 29 genes.
The model file names no subsystems; reactions are grouped by the subsystem or pathway that their identifiers have in BiGG, VMH, KEGG or MetaCyc, so a group may be only a fragment of its pathway.

reaction | equation | compartment | EC | gene rule | PMID
L-Tyrosine:2-oxoglutarate aminotransferase | 2-Oxoglutarate + L-Tyrosine ⇌ L-Glutamate + p-hydroxyphenylpyruvate | cytosol_0 | 2.6.1.1, 2.6.1.5, 2.6.1.57 | (Serratia_liquefaciens_S45_bc45__testmultiplegenomes.RAST.CDS.3920 or Serratia_liquefaciens_S45_bc45__testmultiplegenomes.RAST.CDS.3919) or Serratia_liquefaciens_S45_bc45__testmultiplegenomes.RAST.CDS.2412 or Serratia_liquefaciens_S45_bc45__testmultiplegenomes.RAST.CDS.2412 or (Serratia_liquefaciens_S45_bc45__testmultiplegenomes.RAST.CDS.3504 or Serratia_liquefaciens_S45_bc45__testmultiplegenomes.RAST.CDS.453 or Serratia_liquefaciens_S45_bc45__testmultiplegenomes.RAST.CDS.3098 or Serratia_liquefaciens_S45_bc45__testmultiplegenomes.RAST.CDS.5496 or Serratia_liquefaciens_S45_bc45__testmultiplegenomes.RAST.CDS.3512 or Serratia_liquefaciens_S45_bc45__testmultiplegenomes.RAST.CDS.5085 or Serratia_liquefaciens_S45_bc45__testmultiplegenomes.RAST.CDS.3925) or Serratia_liquefaciens_S45_bc45__testmultiplegenomes.RAST.CDS.164 | -
chorismate pyruvate-lyase (4-hydroxybenzoate-forming) | Chorismate → Pyruvate + 4-Hydroxybenzoate | cytosol_0 | 4.1.3.40 | Serratia_liquefaciens_S45_bc45__testmultiplegenomes.RAST.CDS.2392 | -
solanesyl-diphosphate:4-hydroxybenzoate nonaprenyltransferase | 4-Hydroxybenzoate + Solanesyl diphosphate → PPi + H+ + Nonaprenyl-4-hydroxybenzoate | cytosol_0 | 2.5.1.39 | Serratia_liquefaciens_S45_bc45__testmultiplegenomes.RAST.CDS.2393 | -
all trans octaprenyl diphosphate 4 hydroxybenzoate 3 octaprenyltransferase | 4-Hydroxybenzoate + Farnesylfarnesylgeraniol → PPi + H+ + 3-Octaprenyl-4-hydroxybenzoate | cytosol_0 | 2.5.1.-, 2.5.1.39 | Serratia_liquefaciens_S45_bc45__testmultiplegenomes.RAST.CDS.2393 | -
3 octaprenyl 4 hydroxybenzoate carboxy lyase | H+ + 3-Octaprenyl-4-hydroxybenzoate → CO2 + 2-Octaprenylphenol | cytosol_0 | 4.1.1.- | Serratia_liquefaciens_S45_bc45__testmultiplegenomes.RAST.CDS.1650 | -
rxn03394 | NADPH + O2 + H+ + 2-Octaprenylphenol → H2O + NADP + 2-Octaprenyl-6-hydroxyphenol | cytosol_0 | 1.14.13.- | Serratia_liquefaciens_S45_bc45__testmultiplegenomes.RAST.CDS.2881 | -
S adenosyl L methionine 3 all trans octaprenylbenzene 1 2 diol 2 O methyltransferase | S-Adenosyl-L-methionine + 2-Octaprenyl-6-hydroxyphenol ⇌ S-Adenosyl-homocysteine + H+ + 2-Octaprenyl-6-methoxyphenol | cytosol_0 | 2.1.1.222 | (Serratia_liquefaciens_S45_bc45__testmultiplegenomes.RAST.CDS.3608 or Serratia_liquefaciens_S45_bc45__testmultiplegenomes.RAST.CDS.3609) or (Serratia_liquefaciens_S45_bc45__testmultiplegenomes.RAST.CDS.3608 or Serratia_liquefaciens_S45_bc45__testmultiplegenomes.RAST.CDS.3609) | -
3-demethylubiquinone-9 3-o-methyltransferase | S-Adenosyl-L-methionine + 2-Octaprenyl-3-methyl-5-hydroxy-6-methoxy-1,4-benzoquinone ⇌ S-Adenosyl-homocysteine + H+ + Ubiquinone-8 | cytosol_0 | 2.1.1.64 | (Serratia_liquefaciens_S45_bc45__testmultiplegenomes.RAST.CDS.3609 or Serratia_liquefaciens_S45_bc45__testmultiplegenomes.RAST.CDS.3608) or (Serratia_liquefaciens_S45_bc45__testmultiplegenomes.RAST.CDS.3609 or Serratia_liquefaciens_S45_bc45__testmultiplegenomes.RAST.CDS.3608) | -
rxn03396 | NADPH + O2 + 2-Octaprenyl-6-methoxyphenol → H2O + NADP + H+ + 2-Octaprenyl-6-methoxy-1,4-benzoquinone | cytosol_0 | 1.14.13.- | Serratia_liquefaciens_S45_bc45__testmultiplegenomes.RAST.CDS.2880 | -
rxn03397_c0 | S-Adenosyl-L-methionine + 2-Octaprenyl-6-methoxy-1,4-benzoquinone → S-Adenosyl-homocysteine + H+ + 2-Octaprenyl-3-methyl-6-methoxy-1,4-benzoquinone | cytosol_0 | 2.1.1.201 | Serratia_liquefaciens_S45_bc45__testmultiplegenomes.RAST.CDS.1662 | -
2 Octaprenyl 3 methyl 6 methoxy 1 4 benzoquinone NADPH2 oxygen oxidoreductase | NADPH + O2 + H+ + 2-Octaprenyl-3-methyl-6-methoxy-1,4-benzoquinone → H2O + NADP + 2-Octaprenyl-3-methyl-5-hydroxy-6-methoxy-1,4-benzoquinone | cytosol_0 | 1.14.13.- | Serratia_liquefaciens_S45_bc45__testmultiplegenomes.RAST.CDS.623 or Serratia_liquefaciens_S45_bc45__testmultiplegenomes.RAST.CDS.624 | -
Chorismate hydroxymutase | Chorismate ⇌ Isochorismate | cytosol_0 | 5.4.4.2, 5.4.99.6 | Serratia_liquefaciens_S45_bc45__testmultiplegenomes.RAST.CDS.3430 or (Serratia_liquefaciens_S45_bc45__testmultiplegenomes.RAST.CDS.3430 or Serratia_liquefaciens_S45_bc45__testmultiplegenomes.RAST.CDS.3584 or Serratia_liquefaciens_S45_bc45__testmultiplegenomes.RAST.CDS.3585) or (Serratia_liquefaciens_S45_bc45__testmultiplegenomes.RAST.CDS.3585 or Serratia_liquefaciens_S45_bc45__testmultiplegenomes.RAST.CDS.3584) or Serratia_liquefaciens_S45_bc45__testmultiplegenomes.RAST.CDS.3430 | -
2 succinyl 5 enolpyruvyl 6 hydroxy 3 cyclohexene 1 carboxylate synthase | 2-Oxoglutarate + H+ + Isochorismate → CO2 + 2-Succinyl-5-enolpyruvyl-6-hydroxy-3-cyclohexene-1-carboxylate | cytosol_0 | 2.2.1.9 | Serratia_liquefaciens_S45_bc45__testmultiplegenomes.RAST.CDS.3586 | -
2-succinyl-6-hydroxy-2,4-cyclohexadiene-1-carboxylate synthase | 2-Succinyl-5-enolpyruvyl-6-hydroxy-3-cyclohexene-1-carboxylate → Pyruvate + SHCHC | cytosol_0 | 4.2.99.20 | Serratia_liquefaciens_S45_bc45__testmultiplegenomes.RAST.CDS.3587 | -
1R 6R 6 hydroxy 2 succinylcyclohexa 2 4 diene 1 carboxylate hydrolyase 2 succinylbenzoate forming | SHCHC → H2O + Succinylbenzoate | cytosol_0 | 4.2.1.113 | Serratia_liquefaciens_S45_bc45__testmultiplegenomes.RAST.CDS.3589 | -
O-Succinylbenzoate:CoA ligase (AMP-forming) | ATP + CoA + Succinylbenzoate → PPi + AMP + H+ + Succinylbenzoyl-CoA | cytosol_0 | 6.2.1.26 | Serratia_liquefaciens_S45_bc45__testmultiplegenomes.RAST.CDS.3590 | -
4 2 carboxyphenyl 4 oxobutanoyl CoA dehydratase cyclizing | H+ + Succinylbenzoyl-CoA → H2O + 1,4-Dihydroxy-2-naphthoyl-CoA | cytosol_0 | 4.1.3.36 | Serratia_liquefaciens_S45_bc45__testmultiplegenomes.RAST.CDS.3588 | -